One subsystem of Andres (Talon-Jost/SynCom), a genome-scale metabolic model of an organism or community that the file does not name: 4 reactions and 3 genes.

- H2O + L-Glutamine + PRPP → PPi + H+ + L-Glutamate + 5-Phosphoribosylamine in the cytosol. 5-phosphoribosylamine:diphosphate phospho-alpha-D-ribosyltransferase (glutamate-amidating) (EC 2.4.2.14), encoded by gnl_DSMZ_unitig_0_quiver_consensus_2223158_2224618.
- ATP + Glycine + 5-Phosphoribosylamine → Phosphate + H+ + ADP + GAR in the cytosol. 5-Phospho-D-ribosylamine:glycine ligase (ADP-forming) (EC 6.3.4.13, 6.3.1.3), encoded by gnl_DSMZ_unitig_0_quiver_consensus_754848_753562.
- H2O + ATP + L-Glutamine + N-Formyl-GAR → Phosphate + H+ + ADP + L-Glutamate + 5'-Phosphoribosylformylglycinamidine in the cytosol. 5'-Phosphoribosylformylglycinamide:L-glutamine amido-ligase (ADP-forming) (EC 6.3.5.3), no gene assigned.
- ATP + 5'-Phosphoribosylformylglycinamidine → Phosphate + H+ + ADP + AIR in the cytosol. 2-(Formamido)-N1-(5-phosphoribosyl)acetamidine cyclo-ligase (ADP-forming) (EC 6.3.3.1), encoded by gnl_DSMZ_unitig_0_quiver_consensus_5103866_5104906.

Genes: gnl_DSMZ_unitig_0_quiver_consensus_2223158_2224618, gnl_DSMZ_unitig_0_quiver_consensus_754848_753562, gnl_DSMZ_unitig_0_quiver_consensus_5103866_5104906

Subsystem: 5-aminoimidazole ribonucleotide biosynthesis II